One subsystem of Arnold2014_fum2_Cold_Loopless_Cyclic_Nmin (HAHerrmann/FluxSamplingCol0Fum2), a genome-scale metabolic model of Arabidopsis thaliana: 10 reactions and 11 genes.

1. ATP PR-transferase, EC 2.4.2.17
   5-Phosphoribosyl 1-pyrophosphate + Adenosine triphosphate → H+, proton + 5-Phosphoribosyl-ATP + Diphosphate, Pyrophosphate  (chloroplast)
   Genes: ATP-PRT1 or ATP-PRT2 Closed in the default model.

2. Pr-ATP diphosphatase, EC 3.6.1.31
   H2O, water + 5-Phosphoribosyl-ATP → 2 H+, proton + Diphosphate, Pyrophosphate + 5-Phosphoribosyl-AMP  (chloroplast)
   Genes: AT-IE Closed in the default model.

3. Pr-AMP cyclohydrolase, EC 3.5.4.19
   H2O, water + 5-Phosphoribosyl-AMP → 1-(5-Phosphoribosyl)-5-[(5-phosphoribosylamino)methylideneamino]imidazole-4-carboxamide  (chloroplast)
   Genes: AT-IE Closed in the default model.

4. P-AICAR-P isomerase, EC 5.3.1.16
   1-(5-Phosphoribosyl)-5-[(5-phosphoribosylamino)methylideneamino]imidazole-4-carboxamide → 5-[(5-phospho-1-deoxyribulos-1-ylamino)methylideneamino]-1-(5-phosphoribosyl)imidazole-4-carboxamide  (chloroplast)
   Genes: APG10 Closed in the default model.

5. ImGP synthase, EC 2.4.2.-, 4.1.3.-
   5-[(5-phospho-1-deoxyribulos-1-ylamino)methylideneamino]-1-(5-phosphoribosyl)imidazole-4-carboxamide + Glutamine → Glutamate + Erythro-1-imidazol-4-glycerol 3-phosphate + 5-Amino-1-(5-Phospho-D-ribosyl)imidazole-4-carboxamide  (chloroplast)
   Genes: AT-HF Closed in the default model.

6. ImGP dehydratase, EC 4.2.1.19
   Erythro-1-imidazol-4-glycerol 3-phosphate → H2O, water + Imidazole acetol-phosphate  (chloroplast)
   Genes: IGPD or HISN5B Closed in the default model.

7. Hisol-P phosphatase, EC 3.1.3.15
   H2O, water + Histidinol phosphate → Histidinol + Orthophosphate  (chloroplast)
   Genes: IMPL2 Closed in the default model.

8. Hisol-P dehydrogenase, EC 1.1.1.23
   Histidinol + Nicotinamide adenine dinucleotide → 2 H+, proton + Nicotinamide adenine dinucleotide - reduced + Histidinal  (chloroplast)
   Genes: HDH Closed in the default model.

9. Hisal-P dehydrogenase, EC 1.1.1.23
   Nicotinamide adenine dinucleotide + H2O, water + Histidinal → Histidine + H+, proton + Nicotinamide adenine dinucleotide - reduced  (chloroplast)
   Genes: HDH Closed in the default model.

10. Hisol-P transaminase, EC 2.6.1.9
   Glutamate + Imidazole acetol-phosphate → alpha-Ketoglutarate, 2-Oxoglutarate + Histidinol phosphate  (chloroplast)
   Genes: HPA1 or HISN6B Closed in the default model.

Subsystem: histidine synthesis